Path2Models BMID000000142275: Fatty acid degradation
Organism: Pyrococcus furiosus COM1
2 reactions and 1 gene.
The model assigns no subsystems; reactions are grouped by the KEGG pathway of their KEGG reaction, so a group may be only a fragment of its pathway. Arrows are two-way because the pipeline did not curate directions.

1. butanoyl-CoA:acetyl-CoA C-butanoyltransferase, EC 2.3.1.155, 2.3.1.16, 2.3.1.9
   CoA + 3-oxohexanoyl-CoA ⇌ acetyl-CoA(4-) + butanoyl-CoA  (intracellular)
   Genes: PFC_RS03970 [PFC_04095]

2. Acetyl-CoA:acetyl-CoA C-acetyltransferase, EC 2.3.1.16, 2.3.1.9
   CoA + acetoacetyl-CoA(4-) ⇌ 2 acetyl-CoA(4-)  (intracellular)
   Genes: PFC_RS03970 [PFC_04095]